Central Metabolism in Delftia acidovorans SPH 1
Subsystem of EMBL GEMs Delftia acidovorans SPH 1, a genome-scale metabolic model of Delftia acidovorans SPH 1. It holds 3 reactions and 6 genes.
The model file names no subsystems; reactions are grouped by the subsystem or pathway that their identifiers have in BiGG, VMH, KEGG or MetaCyc, so a group may be only a fragment of its pathway.

- FAD + Glycerol 3-phosphate -> Dihydroxyacetone phosphate + FADH2 in the cytosol. Glycerol-3-phosphate dehydrogenase (FAD) (EC 1.1.99.5), encoded by WP_012202963.1.
- Myo-Inositol + NAD+ -> H+ + NADH + 2-Inosose in the cytosol. Inositol 2-dehydrogenase (EC 1.1.1.18), encoded by WP_012204772.1 or WP_012204773.1.
- Acetoacetate + Succinyl-CoA -> Acetoacetyl-CoA + Succinate in the cytosol. 3-oxoacid CoA-transferase (Succinyl-CoA: acetoacetate) (EC 2.8.3.5), encoded by WP_012202132.1 or WP_012206068.1 or WP_012206069.1 or (WP_012206068.1 and WP_012206069.1).